NL_bin_23_pep (JianfengLiu1/Biohydrogen_GEMs_iMeta): Pyrimidine metabolism
Organism: an organism or community that the file does not name
5 reactions and 2 genes.
The model file names no subsystems; reactions are grouped by the subsystem or pathway that their identifiers have in BiGG, VMH, KEGG or MetaCyc, so a group may be only a fragment of its pathway.

- 5,6-dihydrouracil + H2O → N-Carbamoyl-beta-alanine + H+ in the cytosol. Dihydropyrimidinase (EC 3.5.2.2), encoded by NL_bin_23_GM000579. Rhea 16121, 16122; KEGG R02269; MetaNetX MNXR97432.
- Cytidine + DUTP ⇌ CMP + DUDP + H+ in the cytosol. DUTP:cytidine 5'-phosphotransferase (EC 2.7.1.48), no gene assigned. KEGG R02372; MetaNetX MNXR97821.
- CTP + Reduced FMN → DCTP + FMN C17H19N4O9P + H2O in the cytosol. RNTR3_2, no gene assigned.
- ITP + Uridine → H+ + IDP + UMP in the cytosol. Uridine kinase (ITP:Uridine) (EC 2.7.1.48), encoded by NL_bin_23_GM001165. KEGG R00970; MetaNetX MNXR105164.
- DUMP + H+ + 5,10-Methylenetetrahydrofolate + Nicotinamide adenine dinucleotide phosphate - reduced → DTMP + Nicotinamide adenine dinucleotide phosphate + 5,6,7,8-Tetrahydrofolate in the cytosol. Thymidylate synthase (FAD dependent) (EC 2.1.1.148), no gene assigned. Rhea http://identifiers.org/rhea/29043,http://identifiers.org/rhea/29044,http://identifiers.org/rhea/29045,http://identifiers.org/rhea/29046.